267671.5 (emmamglass/PATHGENN): Steroid biosynthesis
Organism: Leptospira interrogans serovar Copenhageni str. Fiocruz L1-130
4 reactions and 3 genes.
The model file names no subsystems; reactions are grouped by the subsystem or pathway that their identifiers have in BiGG, VMH, KEGG or MetaCyc, so a group may be only a fragment of its pathway.
The model names genes by KEGG entries, such as hch:HCH_01597. These are probably homologs, not this organism's own genes.

1. 5alpha-cholest-7-en-3beta-ol, NAD(P)H:oxygen 5-oxidoreductase, EC 1.14.21.6
   Episterol + NADP <-> 5-Dehydroepisterol + NADPH + H+  (cytosol)
   Genes: hch:HCH_01597 or labr:CHH27_17525 or lst:LSS_15791

2. R07491, EC 1.14.21.6, 1.3.3.-
   Episterol <-> 2 H+ + 5-Dehydroepisterol  (cytosol)
   Genes: hch:HCH_01597 or labr:CHH27_17525 or lst:LSS_15791

3. rxn07317, EC 1.14.21.6
   delta7-Avenasterol <-> 5-Dehydroavenasterol + 2 H+  (cytosol)
   Genes: hch:HCH_01597 or labr:CHH27_17525 or lst:LSS_15791

4. Delta7-Sterol-C5(6)-Desaturase, EC 1.14.21.6
   Lathosterol + NADPH + O2 + H+ -> Provitamin D3 + 2 H2O + NADP  (cytosol)
   Genes: hch:HCH_01597 or labr:CHH27_17525 or lst:LSS_15791